One subsystem of AGORA2 Escherichia coli KTE79, a genome-scale metabolic model of Escherichia coli KTE79, version 2.01: 36 reactions and 67 genes.

reaction | equation | compartment | EC | gene rule | PMID
6-phospho-beta-glucosidase | H2O + Salicin 6-phosphate -> 2-(Hydroxymethyl)phenol + D-Glucose 6-phosphate | cytosol | 3.2.1.86 | WP_000012603.1 or WP_001389468.1 or WP_001445650.1 or A1UU_RS05130 or WP_000110355.1 or A1UU_RS20610 | -
alpha-D-Glucose 6-phosphate ketol-isomerase | D-Glucose 6-phosphate <-> beta-D-glucose 6-phosphate | cytosol | 5.3.1.9 | WP_000789981.1 or A1UU_RS14615 | -
beta-D-Glucose 6-phosphate ketol-isomerase | beta-D-glucose 6-phosphate <-> D-Fructose 6-phosphate | cytosol | 5.3.1.9 | A1UU_RS14615 or WP_000789981.1 | -
Phosphofructokinase | ATP + D-Fructose 6-phosphate -> ADP + D-Fructose 1,6-bisphosphate + H+ | cytosol | 2.7.1.11 | 1182686.3.1429_22.peg or 1182686.3.3734_23.peg | -
Fructose-Bisphosphate Aldolase | D-Fructose 1,6-bisphosphate <-> Dihydroxyacetone phosphate + Glyceraldehyde 3-phosphate | cytosol | 4.1.2.13 | 1182686.3.316_5.peg or 1182686.3.4122_4.peg | -
Triose-Phosphate Isomerase | Dihydroxyacetone phosphate <-> Glyceraldehyde 3-phosphate | cytosol | 5.3.1.1 | 1182686.3.1432_45.peg | -
Glyceraldehyde-3-Phosphate Dehydrogenase | Glyceraldehyde 3-phosphate + NAD+ + phosphate <-> 3-Phospho-D-glyceroyl phosphate + H+ + NADH | cytosol | 1.2.1.12, 1.2.1.59 | 1182686.3.3438_11.peg | -
Acylphosphatase | 3-Phospho-D-glyceroyl phosphate + H2O -> 3-Phospho-D-glycerate + H+ + phosphate | cytosol | 3.6.1.7 | A1UU_RS07950 | -
Phosphoglycerate Kinase | 3-Phospho-D-glycerate + ATP <-> 3-Phospho-D-glyceroyl phosphate + ADP | cytosol | 2.7.2.3 | 1182686.3.317_30.peg | -
Diphosphoglyceromutase | 3-Phospho-D-glyceroyl phosphate <-> 2,3-bisphosphonato-D-glycerate(5-) + H+ | cytosol | 5.4.2.4 | A1UU_RS22015 or A1UU_RS02780 or A1UU_RS02680 | -
Phosphoglycerate Mutase | D-Glycerate 2-phosphate <-> 3-Phospho-D-glycerate | cytosol | 5.4.2.1, 5.4.2.11, 5.4.2.12 | 1182686.3.1964_33.peg or 1182686.3.2738_33.peg | -
Fructose-Bisphosphatase | D-Fructose 1,6-bisphosphate + H2O -> D-Fructose 6-phosphate + phosphate | cytosol | 3.1.3.11 | 1182686.3.1438_10.peg or 1182686.3.1746_8.peg or 1182686.3.321_10.peg | -
Glucose-6-Phosphate Isomerase | D-Glucose 6-phosphate <-> D-Fructose 6-phosphate | cytosol | 5.3.1.9 | 1182686.3.1539_27.peg | -
Phosphoglucomutase | D-Glucose 1-phosphate <-> D-Glucose 6-phosphate | cytosol | 5.4.2.2, 5.4.2.5, 5.4.2.8 | A1UU_RS09315 or WP_001297249.1 | -
Salicin 6 phosphate glucohydrolase | H2O + Salicin 6-phosphate -> 2-(Hydroxymethyl)phenol + beta-D-glucose 6-phosphate | cytosol | 3.2.1.86 | A1UU_RS21595 or (A1UU_RS20610 or WP_000012603.1 or WP_001389468.1 or WP_001445650.1 or WP_000110355.1 or A1UU_RS05130) or (A1UU_RS05130 or WP_000110355.1 or WP_000012603.1 or WP_001389468.1 or WP_001445650.1 or A1UU_RS20610) | -
Arbutin 6-phosphate glucohydrolase | Arbutin 6-phosphate + H2O -> D-Glucose 6-phosphate + Hydroquinone | cytosol | 3.2.1.86 | A1UU_RS20610 or WP_001389468.1 or WP_001445650.1 or WP_000012603.1 or A1UU_RS05130 or WP_000110355.1 | -
Arbutin 6-phosphate glucohydrolase | Arbutin 6-phosphate + H2O -> beta-D-glucose 6-phosphate + Hydroquinone | cytosol | 3.2.1.86 | A1UU_RS21595 or (A1UU_RS05130 or WP_000110355.1 or WP_001445650.1 or WP_001389468.1 or WP_000012603.1 or A1UU_RS20610) or (WP_000110355.1 or A1UU_RS05130 or WP_001389468.1 or WP_001445650.1 or WP_000012603.1 or A1UU_RS20610) | -
alcohol dehydrogenase (ethanol) | Ethanol + NAD+ <-> Acetaldehyde + H+ + NADH | cytosol | 1.1.1.1, 1.1.1.71 | (A1UU_RS10920 or A1UU_RS06475 or A1UU_RS13450 or A1UU_RS05450 or A1UU_RS16965 or WP_001589580.1 or WP_000855625.1 or WP_000645196.1) or (A1UU_RS10920 or A1UU_RS06475 or A1UU_RS13450 or A1UU_RS05450 or A1UU_RS16965 or WP_001589580.1 or WP_000855625.1 or WP_000645196.1) | -
Aldehyde Dehydrogenase (Acetaldehyde, NAD) | Acetaldehyde + H2O + NAD+ -> Acetate + 2 H+ + NADH | cytosol | 1.2.1.3, 1.2.1.5 | WP_000153502.1 or WP_001075662.1 or WP_000183978.1 or WP_000115969.1 | -
Acetyl Coenzyme A Synthetase | Acetate + ATP + CoA -> Acetyl-CoA + AMP + Diphosphate | cytosol | 6.2.1.1 | A1UU_RS14390 or WP_001577534.1 | -
pyruvate dehydrogenase (dihydrolipoamide) reversible | S-Acetyldihydrolipoamide + CoA <-> Acetyl-CoA + dihydrolipoamide | cytosol | 2.3.1.12 | A1UU_RS12070 | -
pyruvate dehydrogenase (dihydrolipoamide dehydrogenase) | dihydrolipoamide + NAD+ -> H+ + lipoamide + NADH | cytosol | 1.8.1.4 | A1UU_RS12065 or A1UU_RS12065 or A1UU_RS11035 | -
aldehyde dehydrogenase D glyceraldehyde NAD | D-Glyceraldehyde + H2O + NAD+ -> D-glycerate + 2 H+ + NADH | cytosol | - | WP_000115969.1 or WP_000183978.1 or WP_001075662.1 or WP_000153502.1 | -
6-phospho-beta-glucosidase | 6-Phospho-beta-D-glucosyl-(1,4)-D-glucose + H2O -> D-Glucose 6-phosphate + D-glucose | cytosol | 3.2.1.86 | (A1UU_RS20610 or WP_000012603.1 or WP_001445650.1 or WP_001389468.1 or WP_000110355.1 or A1UU_RS05130) or (WP_001389468.1 or WP_001445650.1 or WP_000012603.1 or WP_000110355.1 or A1UU_RS05130 or A1UU_RS20610) | -
aldose 1-epimerase (glucose), reversible | beta D-glucose <-> D-glucose | cytosol | 5.1.3.3 | (WP_001167542.1 or A1UU_RS08995) or A1UU_RS08980 | -
Hexokinase (D-Glucose:ATP) | ATP + D-glucose -> ADP + D-Glucose 6-phosphate + H+ | cytosol | 2.7.1.1, 2.7.1.2 | WP_001590458.1 or A1UU_RS01000 | -
Enolase | D-Glycerate 2-phosphate <-> H2O + Phosphoenolpyruvate | cytosol | 4.2.1.11 | 1182686.3.157_3.peg | -
Pyruvate Kinase | ADP + H+ + Phosphoenolpyruvate -> ATP + Pyruvate | cytosol | 2.7.1.40 | 1182686.3.3686_36.peg or 1182686.3.3874_36.peg | -
L-Lactate Dehydrogenase | L-lactate + NAD+ <-> H+ + NADH + Pyruvate | cytosol | 1.1.1.27 | A1UU_RS16860 or A1UU_RS16860 | -
phosphoenolpyruvate synthase | ATP + H2O + Pyruvate -> AMP + 2 H+ + Phosphoenolpyruvate + phosphate | cytosol | 2.7.9.2 | WP_001590193.1 or A1UU_RS04420 | -
fructose-1-phosphate kinase | ATP + D-Fructose 1-phosphate -> ADP + D-Fructose 1,6-bisphosphate + H+ | cytosol | 2.7.1.56 | (unknown gene and (WP_000091263.1 or A1UU_RS02040)) or (WP_000053427.1 or A1UU_RS08990) | -
Glucose-1-phosphatase, irreversible | D-Glucose 1-phosphate + H2O -> D-glucose + phosphate | cytosol | - | A1UU_RS07825 | -
glucose-1-phosphate adenylyltransferase | ATP + D-Glucose 1-phosphate + H+ -> ADP alpha-D-glucoside(2-) + Diphosphate | cytosol | 2.7.7.27 | (WP_000253975.1 or A1UU_RS17840) and unknown gene | -
ATPD-glucose 6-phosphotransferase | ATP + beta D-glucose -> ADP + beta-D-glucose 6-phosphate + H+ | cytosol | 2.7.1.1 | A1UU_RS01000 or WP_001590458.1 | -
3-Phospho-D-erythronate hydro-lyase | 3-Phospho-D-erythronate <-> H2O + Phosphoenol-4-deoxy-3-tetrulosonate | cytosol | - | WP_001255627.1 or A1UU_RS01550 | -
Phosphofructokinase | ATP + D-Tagatose 6-phosphate -> ADP + H+ + D-Tagatose 1,6-biphosphate | cytosol | 2.7.1.11 | (unknown gene and (WP_000091263.1 or A1UU_RS02040)) or A1UU_RS15175 or WP_001590075.1 or (A1UU_RS08990 or WP_000053427.1) | -

Subsystem: Glycolysis/gluconeogenesis